Sphingolipid metabolism - Flavobacterium sp. YJ01
KEGG pathway fly00600
Organism: Flavobacterium sp. YJ01 (Prokaryotes > Bacteria > Bacteroidota > Flavobacterium)
Projected from a reference pathway through KEGG orthologs, so not all of it need apply to this organism.
Only part of this genome's gene assignments is listed here.
Class: Metabolism > Lipid metabolism

[Reactions]
- Digalactosylceramide => Galactosylceramide. Digalactosylceramide + H2O <=> Galactosylceramide + D-Galactose (R04019, EC 3.2.1.22). Catalysed by alpha-galactosidase: P0R33_17760.
- Glucosylceramide => N-Acylsphingosine. Glucosylceramide + H2O <=> D-Glucose + N-Acylsphingosine (R01498, EC 3.2.1.45). Catalysed by glucosylceramidase: P0R33_09975, P0R33_09980.
- Gangliotriaosylceramide-II3 sulfate => Lactosylceramide sulfate. Gangliotriaosylceramide-II3 sulfate + H2O <=> Lactosylceramide sulfate + N-Acetyl-D-galactosamine (R12963, EC 3.2.1.52). Catalysed by hexosaminidase: P0R33_14295.
- Globoside => alpha-D-Galactosyl-(1->4)-beta-D-galactosyl-(1->4)-beta-D-glucosyl-(1<->1)-ceramide. alpha-D-Galactosyl-(1->4)-beta-D-galactosyl-(1->4)-beta-D-glucosyl-(1<->1)-ceramide + N-Acetyl-D-galactosamine <=> Globoside + H2O (R04184, EC 3.2.1.52). Catalysed by hexosaminidase: P0R33_14295.
- alpha-D-Galactosyl-(1->4)-beta-D-galactosyl-(1->4)-beta-D-glucosyl-(1<->1)-ceramide => Lactosylceramide. alpha-D-Galactosyl-(1->4)-beta-D-galactosyl-(1->4)-beta-D-glucosyl-(1<->1)-ceramide + H2O <=> D-Galactose + Lactosylceramide (R03618, EC 3.2.1.22). Catalysed by alpha-galactosidase: P0R33_17760.
- N-Acetyl-D-galactosaminyl-(N-acetylneuraminyl)-D-galactosyl-D-glucosylceramide => GM3. N-Acetyl-D-galactosaminyl-(N-acetylneuraminyl)-D-galactosyl-D-glucosylceramide + H2O <=> GM3 + N-Acetyl-D-galactosamine (R04586, EC 3.2.1.52). Catalysed by hexosaminidase: P0R33_14295.
- GA2 => Lactosylceramide. GA2 + H2O <=> Lactosylceramide + N-Acetyl-D-galactosamine (R03492, EC 3.2.1.52). Catalysed by hexosaminidase: P0R33_14295.
- D-Glucosylsphingosine => Sphingosine. D-Glucosylsphingosine + H2O <=> D-Glucose + Sphingosine (R13178, EC 3.2.1.45). Catalysed by glucosylceramidase: P0R33_09975, P0R33_09980.
